Pathway: Novobiocin biosynthesis - Leptospira biflexa serovar Patoc Patoc 1 (Ames)
KEGG pathway lbf00401
Organism: Leptospira biflexa serovar Patoc Patoc 1 (Ames) (Prokaryotes > Bacteria > Spirochaetota > Leptospira)
The steps and any description are KEGG's general ones. This genome's genes are matched to them by orthology.
Class: Metabolism > Biosynthesis of other secondary metabolites

[Reactions]
- L-Tyrosine <=> 3-(4-Hydroxyphenyl)pyruvate. L-Tyrosine + 2-Oxoglutarate <=> 3-(4-Hydroxyphenyl)pyruvate + L-Glutamate (R00734, EC 2.6.1.1, 2.6.1.9). Catalysed by aspartate aminotransferase: LBF_2463; histidinol-phosphate aminotransferase: hisC (LBF_1793).
- Prephenate => 3-(4-Hydroxyphenyl)pyruvate. Prephenate + NAD+ <=> 3-(4-Hydroxyphenyl)pyruvate + CO2 + NADH + H+ (R01728, EC 1.3.1.12). Catalysed by prephenate dehydrogenase: tyrA (LBF_2318).
